Inositol phosphate metabolism in Arabidopsis thaliana
Subsystem of Model Exported from COBRA Toolbox (emilpaulitz/PCM), a genome-scale metabolic model of Arabidopsis thaliana. It holds 4 reactions and 3 genes.

1. D-glyceraldehyde-3-phosphate aldose-ketose-isomerase (R01015), EC 5.3.1.1
   Glyceraldehyde 3-phosphate <=> Dihydroxyacetone phosphate  (chloroplast)
   Genes: LOC109851488
   Rhea 18585, 18586; KEGG R01015; MetaNetX MNXR146574

2. 1D-myo-inositol-3-phosphate lyase (isomerizing) (R07324), EC 5.5.1.4
   D-Glucose 6-phosphate => 1D-myo-Inositol 3-phosphate  (chloroplast)
   Rhea 10716, 10717; KEGG R07324; MetaNetX MNXR195410

3. 1D-myo-inositol 3-phosphate phosphohydrolase (R01187), EC 3.1.3.25
   H2O, water + 1D-myo-Inositol 3-phosphate => Orthophosphate + 2 H+, proton + myo-Inositol  (chloroplast)
   Genes: IMPL1 or IMPL2
   Rhea 30739, 30740; KEGG R01187; MetaNetX MNXR195409
   Note: Imported from aragem model, gpr from Uniprot

4. ATP:1D-myo-inositol 3-phosphotransferase; (R07279), EC 2.7.1.64
   Adenosine 5-triphosphate + H+, proton + myo-Inositol => Adenosine 5-diphosphate + 1D-myo-Inositol 3-phosphate  (chloroplast)
   Genes: unknown gene
   Rhea 21804, 21805; KEGG R07279; MetaNetX MNXR110962
   Note: Evidence and GPR from Uniprot or BRENDA

Genes: LOC109851488, IMPL1, IMPL2